v4.1.2 (Halion1/dFBA-Y.lipo): Monobactam biosynthesis
Organism: Yarrowia lipolytica
3 reactions and 3 genes.

1. aspartate kinase, EC 2.7.2.4
   ATP + L-aspartate => 4-phospho-L-aspartate + ADP  (cytoplasm)
   Genes: YALI0D11704g
   Evidence: PMID 9315655
   Note: Reaction included due to orthology and bidirectional BLAST with S. cerevisiae gene, added by getModelFromHomology

2. aspartate-semialdehyde dehydrogenase, EC 1.2.1.11
   4-phospho-L-aspartate + H+ + NADPH => L-aspartate 4-semialdehyde + NADP(+) + phosphate  (cytoplasm)
   Genes: YALI0D13596g
   Evidence: PMID 2570346
   Note: Reaction included due to orthology and bidirectional BLAST with S. cerevisiae gene, added by getModelFromHomology

3. sulfate adenylyltransferase, EC 2.7.7.4
   ATP + H+ + sulphate => 5'-adenylyl sulfate + diphosphate  (cytoplasm)
   Genes: YALI0B08184g
   Evidence: PMID 197388
   Note: Reaction included due to orthology and bidirectional BLAST with S. cerevisiae gene, added by getModelFromHomology

Genes: YALI0D11704g, YALI0D13596g, YALI0B08184g